AGORA2 Lactobacillus acidipiscis DSM 15836: Methionine and cysteine metabolism
Organism: Lactobacillus acidipiscis DSM 15836
8 reactions and 9 genes.
Reactions are grouped by the subsystem they have in other AGORA2 strains.

reaction | equation | compartment | EC | gene rule | PMID
S-adenosylhomocysteine nucleosidase reversible | S-Adenosyl-L-homocysteine + H2O ⇌ Adenine + S-Ribosyl-L-homocysteine | cytoplasm | 3.2.2.9 | FC65_RS01865 and FC65_RS01865 | -
S-ribosylhomocysteine cleavage enzyme | S-Ribosyl-L-homocysteine → 4,5-dihydroxy-2,3-pentanedione + L-homocysteine | cytoplasm | 4.4.1.21 | FC65_RS04340 | -
Cystathionine G-Lyase | L-cystathionine + H2O → 2-Oxobutanoate + L-cysteine + Ammonium | cytoplasm | 4.4.1.1 | FC65_RS06705 | -
Cysteine Desulfhydrase | L-cysteine + H2O → Hydrogen sulfide + Ammonium + Pyruvate | cytoplasm | 4.4.1.1 | FC65_RS06705 | -
L-methionine-S-oxide reductase, reversible | L-Methionine Sulfoxide + Reduced thioredoxin ⇌ H2O + L-methionine + Oxidized thioredoxin | cytoplasm | 1.8.4.13, 1.8.4.14 | FC65_RS05545 or FC65_RS01530 | -
Methionine Adenosyltransferase | ATP + H2O + L-methionine → S-Adenosyl-L-methionine + phosphate + Diphosphate | cytoplasm | 2.5.1.6 | FC65_RS10300 | -
Serine acetyltransferase (EC 2.3.1.30) | Acetyl-CoA + L-serine → O-Acetyl-L-serine + CoA | cytoplasm | 2.3.1.30 | FC65_RS06700 | -
L-Serine Ammonia-Lyase Ec:4.3.1.17 | L-serine → Ammonium + Pyruvate | cytoplasm | 4.3.1.17 | FC65_RS04350 and FC65_RS04345 | -